ZS_bin_17_pep (JianfengLiu1/Biohydrogen_GEMs_iMeta): Cofactor and Prosthetic Group Biosynthesis
Organism: an organism or community that the file does not name
51 reactions and 32 genes.
The model file names no subsystems; reactions are grouped by the subsystem or pathway that their identifiers have in BiGG, VMH, KEGG or MetaCyc, so a group may be only a fragment of its pathway.

- 4-amino-4-deoxychorismate -> 4-Aminobenzoate + H+ + Pyruvate in the cytosol. 4-aminobenzoate synthase (EC 4.1.3.38), encoded by ZS_bin_17_GM001509. Rhea 16201, 16202; KEGG R05553; MetaNetX MNXR95436.
- 4-Aminobenzoate + 6-hydroxymethyl-dihydropterin pyrophosphate -> Dihydropteroate + Diphosphate in the cytosol. Dihydropteroate synthase (EC 2.5.1.15), no gene assigned. Rhea 19949, 19950; KEGG R03067; MetaNetX MNXR140085.
- ATP + Dihydropteroate + L-Glutamate -> ADP + 7,8-Dihydrofolate + H+ + Phosphate in the cytosol. Dihydrofolate synthase (EC 6.3.2.12, 6.3.2.17), encoded by ZS_bin_17_GM000714. Rhea 23584, 23585; KEGG R02237; MetaNetX MNXR140043.
- 7,8-Dihydrofolate + H+ + NADPH <-> NADP+ + 5,6,7,8-Tetrahydrofolate in the cytosol. Dihydrofolate reductase (EC 1.5.1.3), no gene assigned. Rhea 15009, 15010; KEGG R00939; MetaNetX MNXR97401.
- Glyceraldehyde 3-phosphate + H+ + Pyruvate -> CO2 + 1-deoxy-D-xylulose 5-phosphate in the cytosol. 1-deoxy-D-xylulose 5-phosphate synthase (EC 2.2.1.7), encoded by ZS_bin_17_GM001333. Rhea 12605, 12606; KEGG R05636; MetaNetX MNXR97831.
- 1-deoxy-D-xylulose 5-phosphate + H+ + NADPH -> 2-C-methyl-D-erythritol 4-phosphate + NADP+ in the cytosol. 1-deoxy-D-xylulose reductoisomerase (EC 1.1.1.267), encoded by ZS_bin_17_GM001428. Rhea 13717, 13718; KEGG R05688; MetaNetX MNXR97830.
- 2-C-methyl-D-erythritol 4-phosphate + CTP + H+ -> 4-(cytidine 5'-diphospho)-2-C-methyl-D-erythritol + Diphosphate in the cytosol. 2-C-methyl-D-erythritol 4-phosphate cytidylyltransferase (EC 2.7.7.60), encoded by ZS_bin_17_GM000905. Rhea 13429, 13430; KEGG R05633; MetaNetX MNXR96807.
- 4-(cytidine 5'-diphospho)-2-C-methyl-D-erythritol + ATP -> 2-phospho-4-(cytidine 5'-diphospho)-2-C-methyl-D-erythritol + ADP + H+ in the cytosol. 4-(cytidine 5'-diphospho)-2-C-methyl-D-erythritol kinase (EC 2.7.1.148), encoded by ZS_bin_17_GM000458. Rhea 18437, 18438; KEGG R05634; MetaNetX MNXR96558.
- 2-phospho-4-(cytidine 5'-diphospho)-2-C-methyl-D-erythritol -> 2-C-methyl-D-erythritol 2,4-cyclodiphosphate + CMP in the cytosol. 2-C-methyl-D-erythritol 2,4-cyclodiphosphate synthase (EC 4.6.1.12), encoded by ZS_bin_17_GM001531. Rhea 23864, 23865; KEGG R05637; MetaNetX MNXR101424.
- 1-hydroxy-2-methyl-2-(E)-butenyl 4-diphosphate + H+ + NADH -> Dimethylallyl diphosphate + H2O + NAD+ in the cytosol. 1-hydroxy-2-methyl-2-(E)-butenyl 4-diphosphate reductase (dmpp) (EC 1.17.1.2), encoded by ZS_bin_17_GM000268. MetaNetX MNXR97524.
- Dimethylallyl diphosphate + Isopentenyl diphosphate -> Geranyl diphosphate + Diphosphate in the cytosol. Dimethylallyltranstransferase (EC 2.5.1.1), encoded by ZS_bin_17_GM000892. Rhea 22408, 22409; KEGG R01658; MetaNetX MNXR97512.
- Geranyl diphosphate + Isopentenyl diphosphate -> Farnesyl diphosphate + Diphosphate in the cytosol. Geranyltranstransferase (EC 2.5.1.10), encoded by ZS_bin_17_GM000892. Rhea 19361, 19362; KEGG R02003; MetaNetX MNXR99634.
- Farnesyl diphosphate + 5 Isopentenyl diphosphate -> All-trans-Octaprenyl diphosphate + 5 Diphosphate in the cytosol. Octaprenyl pyrophosphate synthase (EC 2.5.1.90), no gene assigned. Rhea 27798, 27799; KEGG R09248; MetaNetX MNXR102153.
- 1,4-Dihydroxy-2-naphthoate + H+ + All-trans-Octaprenyl diphosphate -> 2-Demethylmenaquinol 8 + CO2 + Diphosphate in the cytosol. 1,4-dihydroxy-2-naphthoate octaprenyltransferase (EC 2.5.1.74), encoded by ZS_bin_17_GM000045. Rhea 30099, 30100; MetaNetX MNXR97408.
- 2-Demethylmenaquinol 8 + S-Adenosyl-L-methionine -> S-Adenosyl-L-homocysteine + H+ + Menaquinol 8 in the cytosol. S-adenosylmethione:2-demthylmenaquinole methyltransferase (menaquinone 8) (EC 2.1.1.163), encoded by ZS_bin_17_GM000912. Rhea 30063, 30064; MetaNetX MNXR95819.
- Farnesyl diphosphate + 8 Isopentenyl diphosphate + H+ -> 8 Diphosphate + Undecaprenyl diphosphate in the cytosol. Undecaprenyl diphosphate synthase (EC 2.5.1.31), encoded by ZS_bin_17_GM001391. MetaNetX MNXR105043.
- D-Erythrose 4-phosphate + H2O + NAD+ <-> 4-Phospho-D-erythronate + 2 H+ + NADH in the cytosol. Erythrose 4-phosphate dehydrogenase (EC 1.2.1.72), no gene assigned. Rhea 12056, 12057; KEGG R01825; MetaNetX MNXR97842.
- 4-Phospho-D-erythronate + NAD+ <-> H+ + NADH + 2-Oxo-3-hydroxy-4-phosphobutanoate in the cytosol. Erythronate 4-phosphate (4per) dehydrogenase (EC 1.1.1.290), encoded by ZS_bin_17_GM000408. Rhea 18829, 18830; KEGG R04210; MetaNetX MNXR102495.
- L-Glutamate + 2-Oxo-3-hydroxy-4-phosphobutanoate <-> 2-Oxoglutarate + O-Phospho-4-hydroxy-L-threonine in the cytosol. O-Phospho-4-hydroxy-L-threonine:2-oxoglutarate aminotransferase (EC 2.6.1.52), encoded by ZS_bin_17_GM000409. Rhea 16573, 16574; KEGG R05085; MetaNetX MNXR102169.
- Reduced ferredoxin + H+ + NADP+ -> Oxidized ferredoxin + NADPH in the cytosol. R01195, no gene assigned.
- ATP + GDP -> AMP + H+ + Guanosine 3',5'-bis(diphosphate) in the cytosol. GDP diphosphokinase (EC 2.7.6.5), encoded by ZS_bin_17_GM000209 or ZS_bin_17_GM001516. Rhea 28098, 28099; MetaNetX MNXR100088.
- H2O + Guanosine 3',5'-bis(diphosphate) -> GDP + Diphosphate in the cytosol. Guanosine-3',5'-bis(diphosphate) 3'-diphosphatase (EC 3.1.7.2), encoded by ZS_bin_17_GM000209 or ZS_bin_17_GM001082 or ZS_bin_17_GM001516. Rhea 14253, 14254; KEGG R00336; MetaNetX MNXR103109.
- Oxidized glutathione + H+ + NADPH <-> 2 Reduced glutathione + NADP+ in the cytosol. Glutathione oxidoreductase (EC 1.8.1.7), no gene assigned. Rhea 11740, 11741; KEGG R00115; MetaNetX MNXR100098.
- GTP + H2O -> 2-Amino-4-hydroxy-6-(erythro-1,2,3-trihydroxypropyl)dihydropteridine triphosphate + Formate + H+ in the cytosol. GTP cyclohydrolase I (EC 3.5.4.16), encoded by ZS_bin_17_GM000733. Rhea 17473, 17474; KEGG R00424; MetaNetX MNXR100453.
- 2-Amino-4-hydroxy-6-(erythro-1,2,3-trihydroxypropyl)dihydropteridine triphosphate + H2O -> Dihydroneopterin monophosphate + H+ + Diphosphate in the cytosol. Dihydroneopterin triphosphate pyrophosphatase (EC 3.6.1.67), encoded by ZS_bin_17_GM000633. Rhea 25302, 25303; KEGG R04638; MetaNetX MNXR97680.
- Dihydroneopterin monophosphate + H2O -> Dihydroneopterin + Phosphate in the cytosol. Dihydroneopterin monophosphate dephosphorylase (EC 3.6.1.-), encoded by ZS_bin_17_GM000633. Rhea 25306, 25307; KEGG R04621; MetaNetX MNXR126238.
- Dihydroneopterin <-> 6-hydroxymethyl dihydropterin + Glycolaldehyde in the cytosol. Dihydroneopterin aldolase reversible (EC 4.1.2.25), encoded by ZS_bin_17_GM000353. Rhea 10540, 10541; KEGG R03504; MetaNetX MNXR125603.
- 6-hydroxymethyl dihydropterin + ATP -> 6-hydroxymethyl-dihydropterin pyrophosphate + AMP + H+ in the cytosol. 6-hydroxymethyl-dihydropterin pyrophosphokinase (EC 2.7.6.3), no gene assigned. Rhea 11412, 11413; KEGG R03503; MetaNetX MNXR100694.
- ATP + GTP -> AMP + Guanosine 3'-diphosphate 5'-triphosphate + H+ in the cytosol. GTP diphosphokinase (EC 2.7.6.5), encoded by ZS_bin_17_GM000209 or ZS_bin_17_GM001516. Rhea 22088, 22089; KEGG R00429; MetaNetX MNXR100457.
- Guanosine 3'-diphosphate 5'-triphosphate + H2O -> GTP + Diphosphate in the cytosol. Guanosine 3'-diphosphate 5'-triphosphate 3'-diphosphatase (EC 3.1.7.2), encoded by ZS_bin_17_GM000209 or ZS_bin_17_GM001082. Rhea 33055, 33056; MetaNetX MNXR100094.
- 4-Methyl-5-(2-hydroxyethyl)-thiazole + ATP -> 4-Methyl-5-(2-phosphoethyl)-thiazole + ADP + H+ in the cytosol. Hydroxyethylthiazole kinase (EC 2.7.1.50), encoded by ZS_bin_17_GM001282. Rhea 24212, 24213; KEGG R04448; MetaNetX MNXR100611.
- 2-Methyl-4-amino-5-hydroxymethylpyrimidine diphosphate + 4-Methyl-5-(2-phosphoethyl)-thiazole + H+ -> Diphosphate + Thiamin monophosphate in the cytosol. Thiamine-phosphate diphosphorylase (EC 2.5.1.3), encoded by ZS_bin_17_GM001281. Rhea 22328, 22329; KEGG R03223; MetaNetX MNXR104908.
- ATP + Thiamin monophosphate -> ADP + Thiamine diphosphate in the cytosol. Thiamine-phosphate kinase (EC 2.7.4.16), no gene assigned. Rhea 15913, 15914; KEGG R00617; MetaNetX MNXR104907.
- 4-Amino-5-hydroxymethyl-2-methylpyrimidine + ATP -> 4-Amino-2-methyl-5-phosphomethylpyrimidine + ADP + H+ in the cytosol. Hydroxymethylpyrimidine kinase (ATP) (EC 2.7.1.49), encoded by ZS_bin_17_GM001281. MetaNetX MNXR143164.
- 4-Amino-2-methyl-5-phosphomethylpyrimidine + ATP -> 2-Methyl-4-amino-5-hydroxymethylpyrimidine diphosphate + ADP in the cytosol. Phosphomethylpyrimidine kinase (EC 2.7.4.7), encoded by ZS_bin_17_GM000465 or ZS_bin_17_GM001281. MetaNetX MNXR143305.
- 1-hydroxy-2-methyl-2-(E)-butenyl 4-diphosphate + H+ + NADH -> H2O + Isopentenyl diphosphate + NAD+ in the cytosol. 1-hydroxy-2-methyl-2-(E)-butenyl 4-diphosphate reductase (ipdp) (EC 1.17.1.2), encoded by ZS_bin_17_GM000268. MetaNetX MNXR100874.
- Lipoyl-AMP -> AMP + Lipoate (protein bound) in the cytosol. Lipoyl-adenylate protein ligase, encoded by ZS_bin_17_GM001189. MetaNetX MNXR101080.
- H2O + NAD+ -> AMP + 2 H+ + NMN in the cytosol. NAD diphosphatase (EC 3.6.1.22, 3.6.1.9), encoded by ZS_bin_17_GM001222. Rhea 11800, 11801; KEGG R00103; MetaNetX MNXR101861.
- H2O + NMN -> Ammonium + Nicotinate D-ribonucleotide in the cytosol. Nicotinamide-nucleotide amidase (EC 3.5.1.42), encoded by ZS_bin_17_GM000964. Rhea 12400, 12401; KEGG R02322; MetaNetX MNXR101969.
- ATP + NAD+ -> ADP + H+ + NADP+ in the cytosol. NAD kinase (EC 2.7.1.23), encoded by ZS_bin_17_GM001394. Rhea 18629, 18630; KEGG R00104; MetaNetX MNXR101882.
- ATP + Deamino-NAD+ + Ammonium -> AMP + H+ + NAD+ + Diphosphate in the cytosol. NAD synthase (nh3) (EC 6.3.1.5, 6.3.5.1), encoded by ZS_bin_17_GM001130. Rhea 21188, 21189; KEGG R00189; MetaNetX MNXR101897.
- O-Succinylbenzoyl-CoA -> CoA + 1,4-Dihydroxy-2-naphthoate in the cytosol. Naphthoate synthase (EC 4.1.3.36), encoded by ZS_bin_17_GM000218. Rhea 15525, 15526; KEGG R04150; MetaNetX MNXR102012.
- Dihydroxyacetone phosphate + L-Glutamine + D-Ribulose 5-phosphate -> L-Glutamate + 3 H2O + H+ + Phosphate + Pyridoxal 5'-phosphate in the cytosol. PDBL_3, encoded by ZS_bin_17_GM001069.
- Glyceraldehyde 3-phosphate + L-Glutamine + D-Ribulose 5-phosphate <-> L-Glutamate + 3 H2O + H+ + Phosphate + Pyridoxal 5'-phosphate in the cytosol. Pyridoxal 5-phosphate synthase (EC 4.3.3.6), encoded by ZS_bin_17_GM001069. KEGG R07456; MetaNetX MNXR103369.
- D-Alanine + Pyridoxal 5'-phosphate -> Pyridoxamine 5'-phosphate + Pyruvate in the cytosol. D-alanine transaminase, encoded by ZS_bin_17_GM000524. Rhea 28562, 28563; KEGG R01147; MetaNetX MNXR95697.
- H2O + O2 + Pyridoxamine 5'-phosphate -> Hydrogen peroxide + Ammonium + Pyridoxal 5'-phosphate in the cytosol. Pyridoxamine 5'-phosphate oxidase (EC 1.4.3.5), no gene assigned. Rhea 15817, 15818; KEGG R00277; MetaNetX MNXR103355.
- L-Alanine + Pyridoxal 5'-phosphate -> Pyridoxamine 5'-phosphate + Pyruvate in the cytosol. Alanine transaminase, encoded by ZS_bin_17_GM000524. Rhea 30023, 30024; MetaNetX MNXR95699.
- Dihydroxyacetone phosphate + L-Glutamine + Alpha-D-Ribose 5-phosphate -> L-Glutamate + 3 H2O + H+ + Phosphate + Pyridoxal 5'-phosphate in the cytosol. PDBL_4, encoded by ZS_bin_17_GM001069.
- ATP + Riboflavin C17H20N4O6 -> ADP + FMN C17H19N4O9P + H+ in the cytosol. Riboflavin kinase (EC 2.7.1.26), encoded by ZS_bin_17_GM000731. Rhea 14357, 14358; KEGG R00549; MetaNetX MNXR103429.
- ATP + FMN C17H19N4O9P + H+ -> FAD + Diphosphate in the cytosol. FMN adenylyltransferase (EC 2.7.7.2), encoded by ZS_bin_17_GM000731. Rhea 17237, 17238; KEGG R00161; MetaNetX MNXR95501.
- ATP + N Ribosylnicotinamide -> ADP + H+ + NMN in the cytosol. Ribosylnicotinamide kinase (EC 2.7.1.22), no gene assigned. Rhea 14017, 14018; KEGG R02324; MetaNetX MNXR104069.

Genes: ZS_bin_17_GM001509, ZS_bin_17_GM000524, ZS_bin_17_GM000912, ZS_bin_17_GM000458, ZS_bin_17_GM000714, ZS_bin_17_GM000045, ZS_bin_17_GM000353, ZS_bin_17_GM000892, ZS_bin_17_GM000268, ZS_bin_17_GM000633, ZS_bin_17_GM001428, ZS_bin_17_GM001333, ZS_bin_17_GM000731, ZS_bin_17_GM000209, ZS_bin_17_GM001516, ZS_bin_17_GM001082, ZS_bin_17_GM000733, ZS_bin_17_GM001282, ZS_bin_17_GM001281, ZS_bin_17_GM001189, ZS_bin_17_GM001531, ZS_bin_17_GM000905, ZS_bin_17_GM001222, ZS_bin_17_GM001394, ZS_bin_17_GM001130, ZS_bin_17_GM000964, ZS_bin_17_GM000218, ZS_bin_17_GM000409, ZS_bin_17_GM001069, ZS_bin_17_GM000408, ZS_bin_17_GM000465, ZS_bin_17_GM001391